trans-caffeate degradation (aerobic) in an organism or community that the file does not name
Subsystem of MAGs_co_8030 (ParkinsonLab/ChickenGIT_modeling), a genome-scale metabolic model of an organism or community that the file does not name. It holds 6 reactions and 2 genes.

- ATP + CoA + 4-Coumarate -> H+ + PPi + AMP + 4-Coumaroyl-CoA in the cytosol. 4-Coumarate:CoA ligase (AMP-forming) (EC 6.2.1.12), encoded by MAGs_co_8030_fna27_17243_15177.
- ATP + CoA + Caffeate -> H+ + PPi + AMP + Caffeoyl-CoA in the cytosol. Caffeate:CoA ligase (AMP-forming) (EC 6.2.1.12), encoded by MAGs_co_8030_fna27_17243_15177.
- ATP + CoA + Ferulate -> H+ + PPi + AMP + Feruloyl-CoA in the cytosol. Ferulate:CoA ligase (AMP-forming) (EC 6.2.1.34), encoded by MAGs_co_8030_fna27_17243_15195.
- ATP + CoA + Sinapate -> H+ + PPi + AMP + Sinapoyl-CoA in the cytosol. Sinapate:CoA ligase (AMP-forming) (EC 6.2.1.12), encoded by MAGs_co_8030_fna27_17243_15177.
- ATP + CoA + (E)-Cinnamate -> H+ + PPi + AMP + Cinnamoyl-CoA in the cytosol. trans-Cinnamate:CoA ligase (AMP-forming) (EC 6.2.1.12), encoded by MAGs_co_8030_fna27_17243_15177.
- ATP + CoA + 5-Hydroxyferulate -> PPi + AMP + 5-Hydroxyferuloyl-CoA in the cytosol. 4-coumarate:CoA ligase (AMP-forming) (EC 6.2.1.12), encoded by MAGs_co_8030_fna27_17243_15177.

Genes: MAGs_co_8030_fna27_17243_15177, MAGs_co_8030_fna27_17243_15195